Metabolic pathways - Flavivirga eckloniae (part 5 of 7)
KEGG pathway fek01100
Organism: Flavivirga eckloniae (Prokaryotes > Bacteria > Bacteroidota > Flavivirga)
Derived from the reference map by orthology, which does not show that the pathway is active here.

## Further reactions
  2-Methyl-6-phytylquinol <=> 2,3-Dimethyl-5-phytylquinol. 2-Methyl-6-phytylquinol + S-Adenosyl-L-methionine <=> 2,3-Dimethyl-5-phytylquinol + S-Adenosyl-L-homocysteine (R07501, EC 2.1.1.295). Catalysed by MPBQ/MSBQ methyltransferase: C1H87_16935.
  6-Geranylgeranyl-2-methylbenzene-1,4-diol <=> 6-Geranylgeranyl-2,3-dimethylbenzene-1,4-diol. S-Adenosyl-L-methionine + 6-Geranylgeranyl-2-methylbenzene-1,4-diol <=> S-Adenosyl-L-homocysteine + 6-Geranylgeranyl-2,3-dimethylbenzene-1,4-diol (R10710, EC 2.1.1.295). Catalysed by MPBQ/MSBQ methyltransferase: C1H87_16935.
  Glutaryl-CoA <=> Crotonoyl-CoA. Glutaryl-CoA + Electron-transferring flavoprotein <=> Crotonoyl-CoA + Reduced electron-transferring flavoprotein + CO2 (R02488, EC 1.3.8.6). Catalysed by glutaryl-CoA dehydrogenase: C1H87_15040.
  L-2-Aminoadipate 6-semialdehyde <=> L-2-Aminoadipate (R13037). Catalysed by L-aminoadipate-semialdehyde dehydrogenase: C1H87_13350.
  Precorrin 2 <=> Precorrin 3A. S-Adenosyl-L-methionine + Precorrin 2 <=> S-Adenosyl-L-homocysteine + Precorrin 3A + H+ (R03948, EC 2.1.1.130). Catalysed by precorrin-2/cobalt-factor-2 C20-methyltransferase: cobI.
  Precorrin 6X <=> Precorrin 6Y. Precorrin 6Y + NADP+ <=> Precorrin 6X + NADPH + H+ (R05150, EC 1.3.1.54). Catalysed by precorrin-6A/cobalt-precorrin-6A reductase: C1H87_22365.
  Precorrin 6Y <=> Precorrin 8X. 2 S-Adenosyl-L-methionine + Precorrin 6Y <=> 2 S-Adenosyl-L-homocysteine + Precorrin 8X + CO2 (R05149, EC 2.1.1.132). Catalysed by precorrin-6B C5,15-methyltransferase / cobalt-precorrin-6B C5,C15-methyltransferase: C1H87_22355.
  Hydrogenobyrinate <=> Hydrogenobyrinate a,c diamide. Hydrogenobyrinate + 2 L-Glutamine + 2 ATP + 2 H2O <=> Hydrogenobyrinate a,c diamide + 2 Orthophosphate + 2 L-Glutamate + 2 ADP (R05224, EC 6.3.5.9). Catalysed by cobyrinic acid a,c-diamide synthase: C1H87_22385.
  Hydrogenobyrinate a,c diamide <=> Cob(II)yrinate a,c diamide. Hydrogenobyrinate a,c diamide + Cobalt ion + ATP + H2O <=> Cob(II)yrinate a,c diamide + Orthophosphate + ADP + H+ (R05227, EC 6.6.1.2). Catalysed by cobaltochelatase CobN: C1H87_22400.
  D-Glycerate <=> 2-Phospho-D-glycerate. D-Glycerate + ATP <=> 2-Phospho-D-glycerate + ADP (R08572, EC 2.7.1.165). Catalysed by glycerate 2-kinase: C1H87_14695.
  Uridine <=> alpha-D-Ribose 1-phosphate. Uridine + Orthophosphate <=> Uracil + alpha-D-Ribose 1-phosphate (R01876, EC 2.4.2.3). Catalysed by uridine phosphorylase: C1H87_01385.
  2-Methoxy-6-all-trans-polyprenyl-1,4-benzoquinol <=> 5-Methoxy-2-methyl-3-(all-trans-polyprenyl)benzene-1,4-diol. S-Adenosyl-L-methionine + 2-Methoxy-6-all-trans-polyprenyl-1,4-benzoquinol <=> S-Adenosyl-L-homocysteine + 5-Methoxy-2-methyl-3-(all-trans-polyprenyl)benzene-1,4-diol (R09737, EC 2.1.1.201). Catalysed by demethylmenaquinone methyltransferase / 2-methoxy-6-polyprenyl-1,4-benzoquinol methylase: C1H87_06915.
  UDP-glucose <=> UDP-glucuronate. UDP-glucose + H2O + 2 NAD+ <=> UDP-glucuronate + 2 NADH + 2 H+ (R00286, EC 1.1.1.22). Catalysed by UDPglucose 6-dehydrogenase: C1H87_11925.
  D-Glucuronate <=> L-Gulonate. L-Gulonate + NADP+ <=> D-Glucuronate + NADPH + H+ (R01481, EC 1.1.1.2). Catalysed by alcohol dehydrogenase (NADP+): C1H87_10220.
  D-Xylulose <=> D-Xylulose 5-phosphate. ATP + D-Xylulose <=> ADP + D-Xylulose 5-phosphate (R01639, EC 2.7.1.17). Catalysed by xylulokinase: C1H87_17870.
  L-Homocysteine <=> L-Methionine. 5-Methyltetrahydrofolate + L-Homocysteine <=> Tetrahydrofolate + L-Methionine (R00946, EC 2.1.1.13). Catalysed by 5-methyltetrahydrofolate--homocysteine methyltransferase: C1H87_15890, metH (C1H87_15900).
  trans-Cinnamate <=> cis-3-(3-Carboxyethenyl)-3,5-cyclohexadiene-1,2-diol. trans-Cinnamate + Oxygen + NADH + H+ <=> cis-3-(3-Carboxyethenyl)-3,5-cyclohexadiene-1,2-diol + NAD+ (R06783, EC 1.14.12.19). Catalysed by 3-phenylpropionate/trans-cinnamate dioxygenase ferredoxin reductase component: C1H87_18050.
  2-Hydroxy-6-ketononatrienedioate <=> 2-Hydroxy-2,4-pentadienoate. 2-Hydroxy-6-ketononatrienedioate + H2O <=> 2-Hydroxy-2,4-pentadienoate + Fumarate (R06789, EC 3.7.1.14). Catalysed by 2-hydroxy-6-oxonona-2,4-dienedioate hydrolase: C1H87_07530.
  (GlcA)2 (GlcNAc)2 (S)2 <=> (GlcA)2 (GlcNAc)1 (S)2. G13038 + H2O <=> G13039 + N-Acetyl-D-glucosamine (R07816, EC 3.2.1.50). Catalysed by alpha-N-acetylglucosaminidase: C1H87_08270.
  Phenylacetic acid <=> Phenylacetyl-CoA. ATP + Phenylacetic acid + CoA <=> AMP + Diphosphate + Phenylacetyl-CoA (R02539, EC 6.2.1.30). Catalysed by phenylacetate-CoA ligase: C1H87_13005.
  Phenylacetyl-CoA <=> 2-(1,2-Epoxy-1,2-dihydrophenyl)acetyl-CoA. Phenylacetyl-CoA + Oxygen + NADPH + H+ <=> 2-(1,2-Epoxy-1,2-dihydrophenyl)acetyl-CoA + H2O + NADP+ (R09838, EC 1.14.13.149). Catalysed by ring-1,2-phenylacetyl-CoA epoxidase subunit PaaE: C1H87_02300, C1H87_11850.
  (3S)-3-Hydroxyadipyl-CoA <=> 3-Oxoadipyl-CoA. (3S)-3-Hydroxyadipyl-CoA + NAD+ <=> 3-Oxoadipyl-CoA + NADH + H+ (R06941, EC 1.1.1.157). Catalysed by 3-hydroxybutyryl-CoA dehydrogenase: C1H87_02975.
  3-Oxoadipyl-CoA <=> Succinyl-CoA. Succinyl-CoA + Acetyl-CoA <=> CoA + 3-Oxoadipyl-CoA (R00829, EC 2.3.1.16). Catalysed by acetyl-CoA acyltransferase: C1H87_19420.
  Coproporphyrin III <=> Fe-coproporphyrin III. Fe-coproporphyrin III + 2 H+ <=> Coproporphyrin III + Fe2+ (R11329, EC 4.99.1.9). Catalysed by protoporphyrin/coproporphyrin ferrochelatase: C1H87_11530.
  Glycine <=> Iminoglycine. Glycine + Oxygen <=> Iminoglycine + Hydrogen peroxide (R07463, EC 1.4.3.19). Catalysed by glycine oxidase: C1H87_08470.
  (Z)-But-2-ene-1,2,3-tricarboxylate <=> (2S,3R)-3-Hydroxybutane-1,2,3-tricarboxylate. (2S,3R)-3-Hydroxybutane-1,2,3-tricarboxylate <=> (Z)-But-2-ene-1,2,3-tricarboxylate + H2O (R04425, EC 4.2.1.99). Catalysed by aconitate hydratase 2 / 2-methylisocitrate dehydratase: C1H87_04775; aconitate hydratase A / 2-methylisocitrate dehydratase: C1H87_04770.
  L-Leucine <=> 4-Methyl-2-oxopentanoate. L-Leucine + 2-Oxoglutarate <=> 4-Methyl-2-oxopentanoate + L-Glutamate (R01090, EC 2.6.1.42). Catalysed by branched-chain amino acid aminotransferase: C1H87_04445, C1H87_20815.
  4-Methyl-2-oxopentanoate + Thiamin diphosphate <=> 3-Methyl-1-hydroxybutyl-ThPP + CO2 (R07601, EC 1.2.4.4). Catalysed by 2-oxoisovalerate dehydrogenase E1 component: C1H87_01365.
  3-Methyl-1-hydroxybutyl-ThPP + Enzyme N6-(lipoyl)lysine <=> [Dihydrolipoyllysine-residue (2-methylpropanoyl)transferase] S-(3-methylbutanoyl)dihydrolipoyllysine + Thiamin diphosphate (R07602, EC 1.2.4.4). Catalysed by 2-oxoisovalerate dehydrogenase E1 component: C1H87_01365.
  3-Methylcrotonyl-CoA <=> 3-Methylglutaconyl-CoA. ATP + 3-Methylcrotonyl-CoA + HCO3- <=> ADP + Orthophosphate + 3-Methylglutaconyl-CoA (R04138, EC 6.4.1.4). Catalysed by 3-methylcrotonyl-CoA carboxylase beta subunit: C1H87_23080.
  (S)-3-Hydroxy-3-methylglutaryl-CoA <=> Acetoacetate. (S)-3-Hydroxy-3-methylglutaryl-CoA <=> Acetyl-CoA + Acetoacetate (R01360, EC 4.1.3.4). Catalysed by hydroxymethylglutaryl-CoA lyase: C1H87_04865.
  D-Glyceraldehyde 3-phosphate + Pyruvate <=> 1-Deoxy-D-xylulose 5-phosphate. Pyruvate + D-Glyceraldehyde 3-phosphate <=> 1-Deoxy-D-xylulose 5-phosphate + CO2 (R05636, EC 2.2.1.7). Catalysed by 1-deoxy-D-xylulose-5-phosphate synthase: dxs (C1H87_10040).
  Oxaloacetate <=> L-Aspartate. L-Aspartate + 2-Oxoglutarate <=> Oxaloacetate + L-Glutamate (R00355, EC 2.6.1.1). Catalysed by aspartate aminotransferase: C1H87_06470, C1H87_06885.
  Coenzyme M 7-mercaptoheptanoylthreonine-phosphate heterodisulfide <=> Coenzyme B + Coenzyme M. Coenzyme M 7-mercaptoheptanoylthreonine-phosphate heterodisulfide + Dihydromethanophenazine <=> Coenzyme B + Coenzyme M + Methanophenazine (R04540, EC 1.8.98.1). Catalysed by heterodisulfide reductase subunit D: C1H87_22755.
  Anthraniloyl-CoA <=> 2-Methylquinolin-4-ol. Anthraniloyl-CoA + 2 Malonyl-CoA <=> 2-Methylquinolin-4-ol + 3 CO2 + 3 CoA (R12049, EC 2.3.1.-). Catalysed by acyl carrier protein: C1H87_00355, C1H87_13075, C1H87_13145, C1H87_13245.
  Indoleglycerol phosphate <=> Indole. Indoleglycerol phosphate <=> Indole + D-Glyceraldehyde 3-phosphate (R02340, EC 4.2.1.20). Catalysed by tryptophan synthase alpha chain: C1H87_17795; tryptophan synthase beta chain: trpB.
  Acetate <=> Acetyl-CoA. ATP + Acetate + CoA <=> AMP + Diphosphate + Acetyl-CoA (R00235, EC 6.2.1.1). Catalysed by acetyl-CoA synthetase: acs (C1H87_21195).
  L-Gulonate <=> L-Gulono-1,4-lactone. L-Gulono-1,4-lactone + H2O <=> L-Gulonate (R02933, EC 3.1.1.17). Catalysed by gluconolactonase: C1H87_07015.
  5,10-Methylenetetrahydrofolate <=> 5-Methyltetrahydrofolate. 5-Methyltetrahydrofolate + NAD+ <=> 5,10-Methylenetetrahydrofolate + NADH + H+ (R07168, EC 1.5.1.54). Catalysed by methylenetetrahydrofolate reductase (NADH): metF (C1H87_15910).
  2-Oxo-3-hydroxy-4-phosphobutanoate <=> O-Phospho-4-hydroxy-L-threonine. O-Phospho-4-hydroxy-L-threonine + 2-Oxoglutarate <=> 2-Oxo-3-hydroxy-4-phosphobutanoate + L-Glutamate (R05085, EC 2.6.1.52). Catalysed by phosphoserine aminotransferase: C1H87_03320.
  3-Amino-2-oxopropyl phosphate <=> Pyridoxine phosphate. 3-Amino-2-oxopropyl phosphate + 1-Deoxy-D-xylulose 5-phosphate <=> Pyridoxine phosphate + Orthophosphate + 2 H2O (R05838, EC 2.6.99.2). Catalysed by pyridoxine 5-phosphate synthase: C1H87_09125.
  Pyridoxine phosphate <=> Pyridoxal phosphate. Pyridoxine phosphate + Oxygen <=> Hydrogen peroxide + Pyridoxal phosphate (R00278, EC 1.4.3.5). Catalysed by pyridoxamine 5'-phosphate oxidase: pdxH (C1H87_01535).
  D-Galactonate <=> 2-Dehydro-3-deoxy-D-galactonate. D-Galactonate <=> 2-Dehydro-3-deoxy-D-galactonate + H2O (R03033, EC 4.2.1.6). Catalysed by galactonate dehydratase: C1H87_07020, C1H87_07035.
  D-Glyceraldehyde 3-phosphate <=> 3-Phospho-D-glycerate. D-Glyceraldehyde 3-phosphate + NADP+ + H2O <=> 3-Phospho-D-glycerate + NADPH + H+ (R01058, EC 1.2.1.9). Catalysed by glyceraldehyde-3-phosphate dehydrogenase (NADP+): C1H87_15420.
  IMP <=> Inosine. IMP + H2O <=> Inosine + Orthophosphate (R01126, EC 3.1.3.5). Catalysed by 5'-nucleotidase: C1H87_03525; 5'/3'-nucleotidase: C1H87_07560.
  AMP <=> Adenosine. AMP + H2O <=> Adenosine + Orthophosphate (R00183, EC 3.1.3.5). Catalysed by 5'-nucleotidase: C1H87_03525; 5'/3'-nucleotidase: C1H87_07560.
  Inosine <=> Hypoxanthine. Inosine + Orthophosphate <=> Hypoxanthine + alpha-D-Ribose 1-phosphate (R01863, EC 2.4.2.1). Catalysed by purine-nucleoside phosphorylase: C1H87_16575; purine-nucleoside phosphorylase: deoD.
  Thiamin monophosphate <=> Thiamine. Thiamin monophosphate + H2O <=> Thiamine + Orthophosphate (R02135, EC 3.1.3.100). Catalysed by ribosome biogenesis GTPase / thiamine phosphate phosphatase: rsgA (C1H87_15965), rsgA (C1H87_19090).
  2-trans,6-trans-Farnesal <=> Farnesoic acid. 2-trans,6-trans-Farnesal + NAD+ + H2O <=> Farnesoic acid + NADH + H+ (R08146, EC 1.2.1.3). Catalysed by aldehyde dehydrogenase (NAD+): C1H87_01780.
  L-Threonine <=> 2-Oxobutanoate. L-Threonine <=> 2-Oxobutanoate + Ammonia (R00996, EC 4.3.1.19). Catalysed by threonine dehydratase: C1H87_15400.
  (Gal)1 (GlcNAc)2 (S)1 <=> (Gal)1 (GlcNAc)1 (S)1. G13074 + H2O <=> G01391 + N-Acetyl-D-glucosamine (R07809, EC 3.2.1.52). Catalysed by hexosaminidase: C1H87_08250, C1H87_08255, C1H87_15695.
  (Gal)1 (GlcNAc)2 (S)2 <=> (Gal)1 (GlcNAc)1 (S)1. G13073 + H2O <=> G01391 + N-Acetyl-D-glucosamine 6-sulfate (R07810, EC 3.2.1.52). Catalysed by hexosaminidase: C1H87_08250, C1H87_08255, C1H87_15695.
  7,8-Dihydroneopterin 3'-triphosphate <=> 6-Pyruvoyltetrahydropterin. 7,8-Dihydroneopterin 3'-triphosphate <=> 6-Pyruvoyltetrahydropterin + Triphosphate (R04286, EC 4.2.3.12). Catalysed by 6-pyruvoyltetrahydropterin/6-carboxytetrahydropterin synthase: C1H87_05755, C1H87_12960.
  L-Serine <=> O-Acetyl-L-serine. L-Serine + Acetyl-CoA <=> O-Acetyl-L-serine + CoA (R00586, EC 2.3.1.30). Catalysed by serine O-acetyltransferase: C1H87_15880.
  N-Acetyl-D-mannosamine 6-phosphate <=> N-Acetylneuraminate 9-phosphate. N-Acetylneuraminate 9-phosphate + Orthophosphate <=> N-Acetyl-D-mannosamine 6-phosphate + Phosphoenolpyruvate + H2O (R04435, EC 2.5.1.56). Catalysed by N-acetylneuraminate synthase: neuB.
  Ammonia <=> L-Glutamine. ATP + L-Glutamate + Ammonia <=> ADP + Orthophosphate + L-Glutamine (R00253, EC 6.3.1.2). Catalysed by glutamine synthetase: C1H87_20535, C1H87_20540.
  (2R)-3-Sulfolactate <=> 3-Sulfopyruvate. (2R)-3-Sulfolactate + NAD+ <=> 3-Sulfopyruvate + NADH + H+ (R07136, EC 1.1.1.37). Catalysed by malate dehydrogenase: mdh.
  N-Acetylornithine <=> L-Ornithine. N-Acetylornithine + H2O <=> Acetate + L-Ornithine (R00669, EC 3.5.1.16). Catalysed by acetylornithine deacetylase: C1H87_15570.
  L-Arginine <=> L-Ornithine + Urea. L-Arginine + H2O <=> L-Ornithine + Urea (R00551, EC 3.5.3.1). Catalysed by arginase: C1H87_04955.
  L-Serine <=> Pyruvate. L-Serine <=> Pyruvate + Ammonia (R00220, EC 4.3.1.17, 4.3.1.19). Catalysed by L-serine dehydratase: C1H87_01760; threonine dehydratase: C1H87_15400.
  3-Aminopropanal <=> beta-Alanine. 3-Aminopropanal + NAD+ + H2O <=> beta-Alanine + NADH + H+ (R00904, EC 1.2.1.3). Catalysed by aldehyde dehydrogenase (NAD+): C1H87_01780.
  8-Amino-7-(carboxyamino)nonanoate <=> Dethiobiotin. 8-Amino-7-(carboxyamino)nonanoate + ATP <=> Dethiobiotin + ADP + Orthophosphate (R12934, EC 6.3.3.3). Catalysed by dethiobiotin synthetase: bioD.
  UDP-2-acetamido-2-deoxy-alpha-D-ribo-hex-3-uluronate <=> UDP-2-acetamido-3-amino-2,3-dideoxy-alpha-D-glucuronate. UDP-2-acetamido-2-deoxy-alpha-D-ribo-hex-3-uluronate + L-Glutamate <=> UDP-2-acetamido-3-amino-2,3-dideoxy-alpha-D-glucuronate + 2-Oxoglutarate (R10141, EC 2.6.1.98). Catalysed by UDP-2-acetamido-2-deoxy-ribo-hexuluronate aminotransferase: C1H87_08875.
  N4-Acetylaminobutanal <=> 4-Acetamidobutanoate. N4-Acetylaminobutanal + NAD+ + H2O <=> 4-Acetamidobutanoate + NADH + H+ (R05050, EC 1.2.1.3). Catalysed by aldehyde dehydrogenase (NAD+): C1H87_01780.
  1-Acyl-sn-glycerol 3-phosphate <=> Phosphatidate. Phosphatidate + CoA <=> 1-Acyl-sn-glycerol 3-phosphate + Acyl-CoA (R02241, EC 2.3.1.51). Catalysed by 1-acyl-sn-glycerol-3-phosphate acyltransferase: C1H87_11450, C1H87_11680.
  2,5-Dioxopentanoate <=> 2-Oxoglutarate. 2,5-Dioxopentanoate + NADP+ + H2O <=> 2-Oxoglutarate + NADPH + H+ (R00264, EC 1.2.1.3). Catalysed by aldehyde dehydrogenase (NAD+): C1H87_01780.
  alpha-Carotene <=> Zeinoxanthin. alpha-Carotene + 2 Reduced ferredoxin + H+ + Oxygen <=> Zeinoxanthin + 2 Oxidized ferredoxin + H2O (R07530, EC 1.14.15.24). Catalysed by beta-carotene 3-hydroxylase: C1H87_21130.
  Canthaxanthin <=> Phoenicoxanthin. Canthaxanthin + 2 Reduced ferredoxin + H+ + Oxygen <=> Phoenicoxanthin + 2 Oxidized ferredoxin + H2O (R07568, EC 1.14.15.24). Catalysed by beta-carotene 3-hydroxylase: C1H87_21130.
  Phoenicoxanthin <=> Astaxanthin. Phoenicoxanthin + 2 Reduced ferredoxin + H+ + Oxygen <=> Astaxanthin + 2 Oxidized ferredoxin + H2O (R07572, EC 1.14.15.24). Catalysed by beta-carotene 3-hydroxylase: C1H87_21130.
  1,6-Anhydro-N-acetyl-beta-muramate <=> N-Acetylmuramic acid 6-phosphate. ATP + 1,6-Anhydro-N-acetyl-beta-muramate + H2O <=> ADP + N-Acetylmuramic acid 6-phosphate (R12755, EC 2.7.1.170). Catalysed by anhydro-N-acetylmuramic acid kinase: C1H87_16625.
  Prephenate <=> 3-(4-Hydroxyphenyl)pyruvate. Prephenate + NAD+ <=> 3-(4-Hydroxyphenyl)pyruvate + CO2 + NADH + H+ (R01728, EC 1.3.1.12). Catalysed by prephenate dehydrogenase: C1H87_15950.
  alpha-D-Glucose 6-phosphate <=> D-Glucose 1-phosphate. D-Glucose 1-phosphate <=> alpha-D-Glucose 6-phosphate (R00959, EC 5.4.2.2). Catalysed by phosphoglucomutase: C1H87_19615.
  L-Arogenate <=> L-Phenylalanine. L-Arogenate <=> L-Phenylalanine + H2O + CO2 (R00691, EC 4.2.1.51). Catalysed by prephenate dehydratase: C1H87_15940.
  L-Glutamate 5-semialdehyde <=> L-Glutamate. L-Glutamate 5-semialdehyde + NADP+ + H2O <=> L-Glutamate + NADPH + H+ (R13148, EC 1.2.1.88). Catalysed by 1-pyrroline-5-carboxylate dehydrogenase: pruA (C1H87_06815).
  gamma-L-Glutamyl-L-cysteine <=> Glutathione. ATP + gamma-L-Glutamyl-L-cysteine + Glycine <=> ADP + Orthophosphate + Glutathione (R00497, EC 6.3.2.3). Catalysed by glutathione synthase: C1H87_22860.
  Nitrate <=> Nitrite. Nitrite + H2O + 2 Oxidized ferredoxin <=> Nitrate + 2 Reduced ferredoxin (R00791, EC 1.7.7.2). Catalysed by ferredoxin-nitrate reductase: C1H87_02560.
  D-Glucose 1-phosphate <=> D-Glucose 6-phosphate (R08639, EC 5.4.2.2). Catalysed by phosphoglucomutase: C1H87_19615.
  2-Methyl-6-solanyl-1,4-benzoquinol <=> Plastoquinol-9. S-Adenosyl-L-methionine + 2-Methyl-6-solanyl-1,4-benzoquinol <=> S-Adenosyl-L-homocysteine + Plastoquinol-9 (R10709, EC 2.1.1.295). Catalysed by MPBQ/MSBQ methyltransferase: C1H87_16935.
  UDP-alpha-D-galactose <=> UDP-alpha-D-galactofuranose (R00505, EC 5.4.99.9). Catalysed by UDP-galactopyranose mutase: glf (C1H87_21070).
  Hexadecanoic acid <=> Palmitoyl-CoA. ATP + Hexadecanoic acid + CoA <=> AMP + Palmitoyl-CoA + Diphosphate (R01280, EC 6.2.1.3). Catalysed by long-chain-fatty-acid---CoA ligase: C1H87_19435.
  Ubiquinone + NADH + H+ => Ubiquinol + NAD+. Ubiquinone + NADH + H+ + 4 H+ <=> Ubiquinol + NAD+ + 4 H+ (R11945, EC 7.1.1.2). Catalysed by NADH-quinone oxidoreductase subunit A: C1H87_14960; NADH-quinone oxidoreductase subunit B: C1H87_14965; NADH-quinone oxidoreductase subunit C: C1H87_14970; NADH-quinone oxidoreductase subunit D: C1H87_14975; NADH-quinone oxidoreductase subunit H: C1H87_14980; NADH-quinone oxidoreductase subunit I: C1H87_14985; NADH-quinone oxidoreductase subunit J: C1H87_14990; NADH-quinone oxidoreductase subunit K: C1H87_14995; NADH-quinone oxidoreductase subunit L: C1H87_15000; NADH-quinone oxidoreductase subunit M: C1H87_15005; NADH-quinone oxidoreductase subunit N: C1H87_15010.
  D-Ribose 5-phosphate <=> 5-Phospho-alpha-D-ribose 1-diphosphate. ATP + D-Ribose 5-phosphate <=> AMP + 5-Phospho-alpha-D-ribose 1-diphosphate (R01049, EC 2.7.6.1). Catalysed by ribose-phosphate pyrophosphokinase: C1H87_13810.
  2-Oxoadipate <=> Glutaryl-CoA. 2-Oxoadipate + CoA + NAD+ <=> Glutaryl-CoA + CO2 + NADH + H+ (R01933, EC 1.2.1.-). Catalysed by dihydrolipoyl dehydrogenase: lpdA; 2-oxoglutarate dehydrogenase E2 component (dihydrolipoamide succinyltransferase): C1H87_05565, C1H87_09810.
  6-Deoxy-6-sulfo-D-fructose <=> 6-Deoxy-6-sulfo-D-fructose 1-phosphate. ATP + 6-Deoxy-6-sulfo-D-fructose <=> ADP + 6-Deoxy-6-sulfo-D-fructose 1-phosphate (R10970, EC 2.7.1.184). Catalysed by sulfofructose kinase: C1H87_17345.
  Malonyl-[acyl-carrier protein] + Hexadecanoyl-[acp] <=> 3-Oxostearoyl-[acp]. Hexadecanoyl-[acp] + Malonyl-[acyl-carrier protein] <=> 3-Oxostearoyl-[acp] + Acyl-carrier protein + CO2 (R07762, EC 2.3.1.179, 2.3.1.41). Catalysed by 3-oxoacyl-[acyl-carrier-protein] synthase I: C1H87_13090, C1H87_13150; 3-oxoacyl-[acyl-carrier-protein] synthase II: C1H87_10880, C1H87_13070, fabF.
  3-Oxostearoyl-[acp] <=> (3R)-3-Hydroxyoctadecanoyl-[acyl-carrier protein]. 3-Oxostearoyl-[acp] + NADPH + H+ <=> (3R)-3-Hydroxyoctadecanoyl-[acyl-carrier protein] + NADP+ (R07763, EC 1.1.1.100). Catalysed by 3-oxoacyl-[acyl-carrier protein] reductase: fabG, C1H87_06620, C1H87_13155, C1H87_16770.
  (3R)-3-Hydroxyoctadecanoyl-[acyl-carrier protein] <=> (2E)-Octadecenoyl-[acp]. (3R)-3-Hydroxyoctadecanoyl-[acyl-carrier protein] <=> (2E)-Octadecenoyl-[acp] + H2O (R07764, EC 2.3.1.-, 4.2.1.-). Catalysed by 3-hydroxyacyl-[acyl-carrier-protein] dehydratase: C1H87_13035.
  (2E)-Octadecenoyl-[acp] <=> Octadecanoyl-[acyl-carrier protein]. (2E)-Octadecenoyl-[acp] + NADH + H+ <=> Octadecanoyl-[acyl-carrier protein] + NAD+ (R07765, EC 1.3.1.9). Catalysed by enoyl-[acyl-carrier protein] reductase I: C1H87_03480; enoyl-[acyl-carrier protein] reductase II: C1H87_03100.
  Links beta-Carotene and Zeaxanthin. beta-Carotene + 4 Reduced ferredoxin + 2 H+ + 2 Oxygen <=> Zeaxanthin + 4 Oxidized ferredoxin + 2 H2O (R09747, EC 1.14.15.24). Catalysed by beta-carotene 3-hydroxylase: C1H87_21130.
  CoA <=> Acyl-carrier protein. CoA + Apo-[acyl-carrier protein] <=> Adenosine 3',5'-bisphosphate + Acyl-carrier protein (R01625, EC 2.7.8.-). Catalysed by 4'-phosphopantetheinyl transferase: C1H87_14540, C1H87_16690.
  Acyl-carrier protein <=> Pantetheine 4'-phosphate. Acyl-carrier protein + H2O <=> Pantetheine 4'-phosphate + Apo-[acyl-carrier protein] (R01623, EC 3.1.4.14). Catalysed by acyl carrier protein phosphodiesterase: C1H87_01635.
  Hexadecanoyl-[acp] <=> Hexadecenoyl-[acyl-carrier protein]. Hexadecanoyl-[acp] + 2 Reduced ferredoxin + Oxygen + 2 H+ <=> Hexadecenoyl-[acyl-carrier protein] + 2 Oxidized ferredoxin + 2 H2O (R08161, EC 1.14.19.2). Catalysed by acyl-[acyl-carrier protein] desaturase: C1H87_11455.
  Acetoacetyl-CoA <=> Acetoacetate. Succinyl-CoA + Acetoacetate <=> Succinate + Acetoacetyl-CoA (R00410, EC 2.8.3.5). Catalysed by 3-oxoacid CoA-transferase subunit A: C1H87_11625; 3-oxoacid CoA-transferase subunit B: C1H87_11620.
  Acetoacetyl-CoA <=> (S)-3-Hydroxybutanoyl-CoA. (S)-3-Hydroxybutanoyl-CoA + NADP+ <=> Acetoacetyl-CoA + NADPH + H+ (R01976, EC 1.1.1.157). Catalysed by 3-hydroxybutyryl-CoA dehydrogenase: C1H87_02975.
  Propanoyl-CoA <=> Propanoyl phosphate. Propanoyl-CoA + Orthophosphate <=> Propanoyl phosphate + CoA (R00921, EC 2.3.1.8). Catalysed by phosphate acetyltransferase: C1H87_15930.
  Propanoyl-CoA <=> 2-Methylacetoacetyl-CoA. Propanoyl-CoA + Acetyl-CoA <=> CoA + 2-Methylacetoacetyl-CoA (R00927, EC 2.3.1.16). Catalysed by acetyl-CoA acyltransferase: C1H87_19420.
  Fumarate <=> L-Aspartate. L-Aspartate <=> Fumarate + Ammonia (R00490, EC 4.3.1.1). Catalysed by aspartate ammonia-lyase: aspA (C1H87_15520).
  L-Glutamate <=> L-Glutamine. L-Glutamine + H2O <=> L-Glutamate + Ammonia (R00256, EC 6.3.5.5). Catalysed by carbamoyl-phosphate synthase large subunit: C1H87_00320, C1H87_19720; carbamoyl-phosphate synthase small subunit: C1H87_17320.
  2-Oxoglutaramate <=> 2-Oxoglutarate. 2-Oxoglutaramate + H2O <=> 2-Oxoglutarate + Ammonia (R00269, EC 3.5.1.3). Catalysed by omega-amidase: C1H87_14775.
  L-Glutamate <=> D-Glutamate (R00260, EC 5.1.1.3). Catalysed by glutamate racemase: murI (C1H87_09165).
  2-Oxoglutarate <=> L-Glutamate. 2 L-Glutamate + NADP+ <=> L-Glutamine + 2-Oxoglutarate + NADPH + H+ (R00114, EC 1.4.1.13). Catalysed by glutamate synthase (NADPH) large chain: C1H87_10465; glutamate synthase (NADPH) small chain: gltD.
  L-Glutamate <=> (S)-1-Pyrroline-5-carboxylate. (S)-1-Pyrroline-5-carboxylate + NAD+ + 2 H2O <=> L-Glutamate + NADH + H+ (R00707, EC 1.2.1.88). Catalysed by 1-pyrroline-5-carboxylate dehydrogenase: pruA.
  (4R)-4-Hydroxy-2-oxoglutarate <=> L-erythro-4-Hydroxyglutamate. L-erythro-4-Hydroxyglutamate + 2-Oxoglutarate <=> (4R)-4-Hydroxy-2-oxoglutarate + L-Glutamate (R05052, EC 2.6.1.1). Catalysed by aspartate aminotransferase: C1H87_06470, C1H87_06885.
  L-erythro-4-Hydroxyglutamate <=> L-1-Pyrroline-3-hydroxy-5-carboxylate. L-1-Pyrroline-3-hydroxy-5-carboxylate + NAD+ + 2 H2O <=> L-erythro-4-Hydroxyglutamate + NADH + H+ (R04444, EC 1.2.1.88). Catalysed by 1-pyrroline-5-carboxylate dehydrogenase: pruA.
  L-erythro-4-Hydroxyglutamate <=> L-1-Pyrroline-3-hydroxy-5-carboxylate. L-1-Pyrroline-3-hydroxy-5-carboxylate + NADP+ + 2 H2O <=> L-erythro-4-Hydroxyglutamate + NADPH + H+ (R04445, EC 1.2.1.88). Catalysed by 1-pyrroline-5-carboxylate dehydrogenase: pruA.
  L-erythro-4-Hydroxyglutamate <=> L-4-Hydroxyglutamate semialdehyde. L-erythro-4-Hydroxyglutamate + NADH + H+ <=> L-4-Hydroxyglutamate semialdehyde + NAD+ + H2O (R05051, EC 1.2.1.88). Catalysed by 1-pyrroline-5-carboxylate dehydrogenase: pruA.
  Hydroxypyruvate <=> 2-Hydroxy-3-oxopropanoate (R01394, EC 5.3.1.22). Catalysed by hydroxypyruvate isomerase: C1H87_15455.
  Glycine <=> L-2-Amino-3-oxobutanoic acid. Acetyl-CoA + Glycine <=> CoA + L-2-Amino-3-oxobutanoic acid (R00371, EC 2.3.1.29). Catalysed by glycine C-acetyltransferase: C1H87_00060, kbl (C1H87_02765).
  Glycine <=> L-Threonine. L-Threonine <=> Glycine + Acetaldehyde (R00751, EC 4.1.2.48). Catalysed by threonine aldolase: C1H87_00040.
  alpha-Aminopropiononitrile <=> Alanine. alpha-Aminopropiononitrile + 2 H2O <=> Alanine + Ammonia (R03542, EC 3.5.5.1). Catalysed by nitrilase: C1H87_16400.
  gamma-Amino-gamma-cyanobutanoate <=> Glutamate. gamma-Amino-gamma-cyanobutanoate + 2 H2O <=> Glutamate + Ammonia (R01887, EC 3.5.5.1). Catalysed by nitrilase: C1H87_16400.
  L-Aspartate <=> D-Aspartate (R00491, EC 5.1.1.13). Catalysed by aspartate racemase: C1H87_00950.
  Acetate <=> Acetyl adenylate. ATP + Acetate <=> Diphosphate + Acetyl adenylate (R00316, EC 6.2.1.1). Catalysed by acetyl-CoA synthetase: acs.
  Acetyl adenylate <=> Acetyl-CoA. Acetyl adenylate + CoA <=> AMP + Acetyl-CoA (R00236, EC 6.2.1.1). Catalysed by acetyl-CoA synthetase: acs.
  Acetaldehyde <=> Acetate. Acetaldehyde + NAD+ + H2O <=> Acetate + NADH + H+ (R00710, EC 1.2.1.3). Catalysed by aldehyde dehydrogenase (NAD+): C1H87_01780.
  alpha-D-Ribose 1,2-cyclic phosphate 5-phosphate <=> D-Ribose 1,5-bisphosphate. alpha-D-Ribose 1,2-cyclic phosphate 5-phosphate + H2O <=> D-Ribose 1,5-bisphosphate (R10205, EC 3.1.4.55). Catalysed by phosphoribosyl 1,2-cyclic phosphate phosphodiesterase: C1H87_00275.
  Pyruvate <=> Acetyl-CoA. Acetyl-CoA + Formate <=> CoA + Pyruvate (R00212, EC 2.3.1.54). Catalysed by formate C-acetyltransferase: pflB (C1H87_19440).
  Pyruvate <=> L-Cysteine. L-Cysteine + H2O <=> Hydrogen sulfide + Pyruvate + Ammonia (R00782, EC 4.4.1.1). Catalysed by cystathionine gamma-lyase: C1H87_10940.
  L-Cystine <=> Thiocysteine. L-Cystine + H2O <=> Pyruvate + Ammonia + Thiocysteine (R02408, EC 4.4.1.1). Catalysed by cystathionine gamma-lyase: C1H87_10940.
  L-Cysteate <=> 3-Sulfopyruvate. L-Cysteate + 2-Oxoglutarate <=> 3-Sulfopyruvate + L-Glutamate (R02433, EC 2.6.1.1). Catalysed by aspartate aminotransferase: C1H87_06470, C1H87_06885.
  D-Alanine <=> D-Alanyl-D-alanine. ATP + 2 D-Alanine <=> ADP + Orthophosphate + D-Alanyl-D-alanine (R01150, EC 6.3.2.4). Catalysed by D-alanine-D-alanine ligase: C1H87_17715.
  D-Alanine <=> O-D-Alanyl-poly(ribitol phosphate). ATP + D-Alanine + Poly(ribitol phosphate) <=> AMP + Diphosphate + O-D-Alanyl-poly(ribitol phosphate) (R02718, EC 6.1.1.13). Catalysed by D-alanine--poly(phosphoribitol) ligase subunit 1: C1H87_00360.
  Pyruvate <=> Mercaptopyruvate. Mercaptopyruvate + Thioredoxin <=> Hydrogen sulfide + Pyruvate + Thioredoxin disulfide (R03105, EC 2.8.1.2). Catalysed by thiosulfate/3-mercaptopyruvate sulfurtransferase: C1H87_01345, C1H87_22865.
  3-Sulfinylpyruvate <=> 3-Sulfino-L-alanine. 3-Sulfino-L-alanine + 2-Oxoglutarate <=> 3-Sulfinylpyruvate + L-Glutamate (R02619, EC 2.6.1.1). Catalysed by aspartate aminotransferase: C1H87_06470, C1H87_06885.
  L-Cysteine + [Enzyme]-cysteine <=> [Enzyme]-S-sulfanylcysteine. [Enzyme]-cysteine + L-Cysteine <=> [Enzyme]-S-sulfanylcysteine + L-Alanine (R07460, EC 2.8.1.7). Catalysed by cysteine desulfurase: C1H87_21475.
  Mercaptopyruvate <=> L-Cysteine. L-Cysteine + 2-Oxoglutarate <=> Mercaptopyruvate + Glutamate (R00896, EC 2.6.1.1). Catalysed by aspartate aminotransferase: C1H87_06470, C1H87_06885.
  Oxaloacetate <=> Phosphoenolpyruvate. Diphosphate + Oxaloacetate <=> Orthophosphate + Phosphoenolpyruvate + CO2 (R00346, EC 4.1.1.38). Catalysed by phosphoenolpyruvate carboxykinase (diphosphate): C1H87_15035.
  Phosphoenolpyruvate <=> Pyruvate. Nucleoside triphosphate + Pyruvate <=> NDP + Phosphoenolpyruvate (R02320, EC 2.7.1.40). Catalysed by pyruvate kinase: pyk.
  Oxaloacetate <=> L-Aspartate. L-Aspartate + H2O + Oxygen <=> Oxaloacetate + Ammonia + Hydrogen peroxide (R00357, EC 1.4.3.16). Catalysed by L-aspartate oxidase: nadB.
  L-Threonine O-3-phosphate <=> D-1-Aminopropan-2-ol O-phosphate. L-Threonine O-3-phosphate <=> D-1-Aminopropan-2-ol O-phosphate + CO2 (R06530, EC 4.1.1.81). Catalysed by threonine-phosphate decarboxylase: C1H87_17395, C1H87_22310.
  2-Oxoglutarate <=> Succinyl-CoA. 2-Oxoglutarate + CoA + NAD+ <=> Succinyl-CoA + CO2 + NADH + H+ (R08549, EC 1.2.1.105). Catalysed by 2-oxoglutarate dehydrogenase E1 component: C1H87_09815; dihydrolipoyl dehydrogenase: lpdA; 2-oxoglutarate dehydrogenase E2 component (dihydrolipoamide succinyltransferase): C1H87_05565, C1H87_09810.
  2-Hydroxy-2,4-pentadienoate <=> 2-Hydroxy-6-oxonona-2,4-diene-1,9-dioate. 2-Hydroxy-2,4-pentadienoate + Succinate <=> 2-Hydroxy-6-oxonona-2,4-diene-1,9-dioate + H2O (R02603, EC 3.7.1.14). Catalysed by 2-hydroxy-6-oxonona-2,4-dienedioate hydrolase: C1H87_07530.
  (S)-Methylmalonate semialdehyde <=> Methylmalonate. (S)-Methylmalonate semialdehyde + NAD+ + H2O <=> Methylmalonate + NADH + H+ (R03869, EC 1.2.1.3). Catalysed by aldehyde dehydrogenase (NAD+): C1H87_01780.
  Phenylpyruvate <=> 2-Hydroxyphenylacetate. Phenylpyruvate + Oxygen <=> 2-Hydroxyphenylacetate + CO2 (R01372, EC 1.13.11.27). Catalysed by 4-hydroxyphenylpyruvate dioxygenase: hppD.
  2-Phenylacetamide <=> Phenylacetic acid. 2-Phenylacetamide + H2O <=> Phenylacetic acid + Ammonia (R02540, EC 3.5.1.4). Catalysed by amidase: C1H87_02885.
  3-Fumarylpyruvate <=> Fumarate + Pyruvate. 3-Fumarylpyruvate + H2O <=> Fumarate + Pyruvate (R01085, EC 3.7.1.20). Catalysed by fumarylpyruvate hydrolase: C1H87_21215.
  L-Phenylalanine <=> L-Tyrosine. Tetrahydrobiopterin + L-Phenylalanine + Oxygen <=> Dihydrobiopterin + L-Tyrosine + H2O (R01795, EC 1.14.16.1). Catalysed by phenylalanine-4-hydroxylase: C1H87_07975.
  Mandelonitrile <=> Prunasin. Prunasin + H2O <=> Mandelonitrile + D-Glucose (R02558, EC 3.2.1.21). Catalysed by beta-glucosidase: C1H87_03905, C1H87_03940, C1H87_05055, C1H87_08915, C1H87_14060, C1H87_18440, C1H87_18875, C1H87_21745, C1H87_21750; beta-glucosidase: C1H87_20430.
  Prunasin <=> Amygdalin. Prunasin + D-Glucose <=> Amygdalin + H2O (R02985, EC 3.2.1.21). Catalysed by beta-glucosidase: C1H87_03905, C1H87_03940, C1H87_05055, C1H87_08915, C1H87_14060, C1H87_18440, C1H87_18875, C1H87_21745, C1H87_21750; beta-glucosidase: C1H87_20430.
